Organism: Bos taurus
Category: Metabolite Pathway / Metabolic

## Reactions
1. NADH + Dihydroxyacetone phosphate + Hydrogen Ion => NAD + Glycerol 3-phosphate; catalysed by Glycerol-3-phosphate dehydrogenase [NAD(+)], cytoplasmic (GPD1)
2. Meadoyl-CoA + Glycerol 3-phosphate => Coenzyme A + LPA(20:3(5Z,8Z,11Z)/0:0); catalysed by Dihydroxyacetone phosphate acyltransferase (GNPAT)
3. Transport: LPA(20:3(5Z,8Z,11Z)/0:0) [Mitochondrial Outer Membrane] => LPA(20:3(5Z,8Z,11Z)/0:0) [Endoplasmic Reticulum Membrane]
4. LPA(20:3(5Z,8Z,11Z)/0:0) + Adrenoyl-CoA => Coenzyme A + PA(20:3(5Z,8Z,11Z)/22:4(7Z,10Z,13Z,16Z)); catalysed by 1-acyl-sn-glycerol-3-phosphate acyltransferase alpha (AGPAT1)
5. Water + PA(20:3(5Z,8Z,11Z)/22:4(7Z,10Z,13Z,16Z)) => DG(20:3(5Z,8Z,11Z)/22:4(7Z,10Z,13Z,16Z)/0:0) + Phosphate; catalysed by Lipin 1 (LPIN1)
6. Tetracosanoyl-CoA + DG(20:3(5Z,8Z,11Z)/22:4(7Z,10Z,13Z,16Z)/0:0) => Coenzyme A + TG(20:3(5Z,8Z,11Z)/22:4(7Z,10Z,13Z,16Z)/24:0); catalysed by Diacylglycerol O-acyltransferase 1 (DGAT1)

## Linked pathways
Glycolysis via Dihydroxyacetone phosphate

## Proteins
Glycerol-3-phosphate dehydrogenase [NAD(+)], cytoplasmic (GPD1, Q5EA88); Dihydroxyacetone phosphate acyltransferase (GNPAT, A4IF87); Lipin 1 (LPIN1, E1BPE8); Diacylglycerol O-acyltransferase 1 (DGAT1, Q8MK44); 1-acyl-sn-glycerol-3-phosphate acyltransferase alpha (AGPAT1, Q95JH2)

## Metabolites
Adrenoyl-CoA; Coenzyme A; DG(20:3(5Z,8Z,11Z)/22:4(7Z,10Z,13Z,16Z)/0:0); Dihydroxyacetone phosphate; Glycerol 3-phosphate; Hydrogen Ion; LPA(20:3(5Z,8Z,11Z)/0:0); Meadoyl-CoA; NAD; NADH; PA(20:3(5Z,8Z,11Z)/22:4(7Z,10Z,13Z,16Z)); Phosphate; TG(20:3(5Z,8Z,11Z)/22:4(7Z,10Z,13Z,16Z)/24:0); Tetracosanoyl-CoA; Water

## Description
A triglyceride (TG, triacylglycerol, TAG, or triacylglyceride) is an ester derived from glycerol and three fatty acids. Triglycerides are the main constituents of body fat in humans and other animals, as well as vegetable fat. They are also present in the blood to enable the bidirectional transference of adipose fat and blood glucose from the liver, and are a major component of human skin oils (Wikipedia). De novo biosynthesis of triglycerides is also known as the phosphatidic acid pathway, and it is mainly associated with the liver and adipose tissue. All membrane-localized enzymes are coloured dark green in the image. First, dihydroxyacetone phosphate (or glycerone phosphate) from glycolysis is used by the cytosolic enzyme glycerol-3-phosphate dehydrogenase [NAD(+)] to synthesize sn-glycerol 3-phosphate. Second, the mitochondrial outer membrane enzyme glycerol-3-phosphate acyltransferase esterifies an acyl-group to the sn-1 position of sn-glycerol 3-phosphate to form 1-acyl-sn-glycerol 3-phosphate (lysophosphatidic acid or LPA). The next three steps are localized to the endoplasmic reticulum membrane. The enzyme 1-acyl-sn-glycerol-3-phosphate acyltransferase converts LPA into phosphatidic acid (1,2-diacyl-sn-glycerol 3-phosphate) by esterifying an acyl-group to the sn-2 position of the glycerol backbone. Next, magnesium-dependent phosphatidate phosphatase catalyzes the conversion of phosphatidic acid into diacylglycerol. Last, the enzyme diacylglycerol O-acyltransferase synthesizes triacylglycerol from diacylglycerol and a fatty acyl-CoA.

## References
PMID 8944226, PMID 16305752, PMID 11860120, PMID 19393038, PMID 11827942, PMID 12077321

Pathway: De Novo Triacylglycerol Biosynthesis TG(20:3(5Z,8Z,11Z)/22:4(7Z,10Z,13Z,16Z)/24:0) (SMP0076679, PW077695)